# De Novo Triacylglycerol Biosynthesis TG(20:1(11Z)/14:1(9Z)/24:1(15Z)) (SMP0022680, PW023555)

Organism: Homo sapiens
Category: Metabolite Pathway / Metabolic

## Description
A triglyceride (TG, triacylglycerol, TAG, or triacylglyceride) is an ester derived from glycerol and three fatty acids. Triglycerides are the main constituents of body fat in humans and other animals, as well as vegetable fat. They are also present in the blood to enable the bidirectional transference of adipose fat and blood glucose from the liver, and are a major component of human skin oils. (Wikipedia) De novo biosynthesis of triglycerides is also known as the phosphatidic acid pathway, and it is mainly associated with the liver and adipose tissue. All membrane-localized enzymes are coloured dark green in the image. First, dihydroxyacetone phosphate (or glycerone phosphate) from glycolysis is used by the cytosolic enzyme glycerol-3-phosphate dehydrogenase [NAD(+)] to synthesize sn-glycerol 3-phosphate. Second, the mitochondrial outer membrane enzyme glycerol-3-phosphate acyltransferase esterifies an acyl-group to the sn-1 position of sn-glycerol 3-phosphate to form 1-acyl-sn-glycerol 3-phosphate (lysophosphatidic acid or LPA). The next three steps are localized to the endoplasmic reticulum membrane. The enzyme 1-acyl-sn-glycerol-3-phosphate acyltransferase converts LPA into phosphatidic acid (1,2-diacyl-sn-glycerol 3-phosphate) by esterifying an acyl-group to the sn-2 position of the glycerol backbone. Next, magnesium-dependent phosphatidate phosphatase catalyzes the conversion of phosphatidic acid into diacylglycerol. Last, the enzyme diacylglycerol O-acyltransferase synthesizes triacylglycerol from diacylglycerol and a fatty acyl-CoA.

## Reactions and transport
1. NADH + Dihydroxyacetone phosphate + Hydrogen Ion => NAD + Glycerol 3-phosphate; enzyme: Glycerol-3-phosphate dehydrogenase [NAD(+)], cytoplasmic (GPD1)
2. Gondoyl-CoA + Glycerol 3-phosphate => Coenzyme A + LPA(20:1(11Z)/0:0); enzyme: Glycerol-3-phosphate acyltransferase 1, mitochondrial (GPAM)
3. LPA(20:1(11Z)/0:0) + Myristoleoyl-CoA => Coenzyme A + PA(20:1(11Z)/14:1(9Z)); enzyme: 1-acyl-sn-glycerol-3-phosphate acyltransferase alpha (AGPAT1)
4. Water + PA(20:1(11Z)/14:1(9Z)) => Phosphate + DG(20:1(11Z)/14:1(9Z)/0:0); enzyme: Phosphatidate phosphatase LPIN1 (LPIN1)
5. Nervonoyl-CoA + DG(20:1(11Z)/14:1(9Z)/0:0) => Coenzyme A + TG(20:1(11Z)/14:1(9Z)/24:1(15Z)); enzyme: Diacylglycerol O-acyltransferase 1 (DGAT1)

## Linked pathways
Glycolysis via Dihydroxyacetone phosphate

## Proteins
Glycerol-3-phosphate acyltransferase 1, mitochondrial (GPAM, Q9HCL2); Glycerol-3-phosphate dehydrogenase [NAD(+)], cytoplasmic (GPD1, P21695); 1-acyl-sn-glycerol-3-phosphate acyltransferase alpha (AGPAT1, Q99943); Diacylglycerol O-acyltransferase 1 (DGAT1, O75907); Phosphatidate phosphatase LPIN1 (LPIN1, Q14693)

## Metabolites
Coenzyme A; DG(20:1(11Z)/14:1(9Z)/0:0); Dihydroxyacetone phosphate; Glycerol 3-phosphate; Gondoyl-CoA; Hydrogen Ion; LPA(20:1(11Z)/0:0); Myristoleoyl-CoA; NAD; NADH; Nervonoyl-CoA; PA(20:1(11Z)/14:1(9Z)); Phosphate; TG(20:1(11Z)/14:1(9Z)/24:1(15Z)); Water

## References
PMID 18238778, PMID 21873652, PMID 16214399, PMID 8944226, PMID 24549054, PMID 7772607, PMID 14702039, PMID 17974005